A KEGG organism pathway
Organism: Clavibacter californiensis (Prokaryotes > Bacteria > Actinomycetota > Clavibacter)
Derived from the reference map by orthology, which does not show that the pathway is active here.
Only part of this genome's gene assignments is listed here.

[Reaction sequence 1]
(1) beta-D-Glucose 6-phosphate => D-Glucono-1,5-lactone 6-phosphate. beta-D-Glucose 6-phosphate + NADP+ <=> D-Glucono-1,5-lactone 6-phosphate + NADPH + H+ (R02736, EC 1.1.1.363, 1.1.1.49). Catalysed by glucose-6-phosphate 1-dehydrogenase: FGD68_07455, FGD68_09985, zwf (FGD68_11115). Alternatively: beta-D-Glucose 6-phosphate + NAD+ <=> D-Glucono-1,5-lactone 6-phosphate + NADH + H+ (R10907, EC 1.1.1.363). Catalysed by glucose-6-phosphate 1-dehydrogenase: FGD68_07455, FGD68_09985, zwf.
(2) D-Glucono-1,5-lactone 6-phosphate => 6-Phospho-D-gluconate. D-Glucono-1,5-lactone 6-phosphate + H2O <=> 6-Phospho-D-gluconate (R02035, EC 3.1.1.31). Catalysed by 6-phosphogluconolactonase: pgl (FGD68_11125).
(3) 6-Phospho-D-gluconate => D-Ribulose 5-phosphate. 6-Phospho-D-gluconate + NADP+ <=> D-Ribulose 5-phosphate + CO2 + NADPH + H+ (R01528, EC 1.1.1.44). Catalysed by 6-phosphogluconate dehydrogenase: gnd (FGD68_02205), gndA (FGD68_13780). Alternatively: 6-Phospho-D-gluconate + NAD+ <=> D-Ribulose 5-phosphate + CO2 + NADH + H+ (R10221, EC 1.1.1.343). Catalysed by 6-phosphogluconate dehydrogenase: gnd, gndA.
(4) D-Ribulose 5-phosphate <=> D-Xylulose 5-phosphate (R01529, EC 5.1.3.1). Catalysed by ribulose-phosphate 3-epimerase: rpe (FGD68_11300).
(5) From the product of step 3: D-Ribulose 5-phosphate <=> D-Ribose 5-phosphate. D-Ribose 5-phosphate <=> D-Ribulose 5-phosphate (R01056, EC 5.3.1.6). Catalysed by ribose 5-phosphate isomerase B: FGD68_05975, FGD68_09680.
(6) D-Ribose 5-phosphate + D-Xylulose 5-phosphate <=> Sedoheptulose 7-phosphate + D-Glyceraldehyde 3-phosphate. Sedoheptulose 7-phosphate + D-Glyceraldehyde 3-phosphate <=> D-Ribose 5-phosphate + D-Xylulose 5-phosphate (R01641, EC 2.2.1.1). Catalysed by transketolase: tkt (FGD68_11100).
(7) Sedoheptulose 7-phosphate + D-Glyceraldehyde 3-phosphate <=> D-Erythrose 4-phosphate + D-Fructose 6-phosphate (R08575, EC 2.2.1.2). Catalysed by transaldolase: tal (FGD68_11105).
(8) D-Erythrose 4-phosphate + D-Xylulose 5-phosphate <=> D-Fructose 6-phosphate + D-Glyceraldehyde 3-phosphate. D-Fructose 6-phosphate + D-Glyceraldehyde 3-phosphate <=> D-Erythrose 4-phosphate + D-Xylulose 5-phosphate (R01067, EC 2.2.1.1). Catalysed by transketolase: tkt.
(9) D-Fructose 6-phosphate <=> alpha-D-Glucose 6-phosphate. alpha-D-Glucose 6-phosphate <=> D-Fructose 6-phosphate (R13199, EC 5.3.1.9). Catalysed by glucose-6-phosphate isomerase: FGD68_11110.
(10) alpha-D-Glucose 6-phosphate <=> beta-D-Glucose 6-phosphate (R02739, EC 5.3.1.9). Catalysed by glucose-6-phosphate isomerase: FGD68_11110.

[Reaction sequence 2]
(1) alpha-D-Glucose => alpha-D-Glucose 6-phosphate. ATP + alpha-D-Glucose <=> ADP + alpha-D-Glucose 6-phosphate (R01786, EC 2.7.1.2). Catalysed by glucokinase: FGD68_13160; glucokinase: FGD68_11850. Alternatively: Polyphosphate + alpha-D-Glucose <=> Polyphosphate + alpha-D-Glucose 6-phosphate (R02189, EC 2.7.1.63). Catalysed by polyphosphate glucokinase: FGD68_02060, FGD68_10585.
(2) alpha-D-Glucose 6-phosphate <=> D-Fructose 6-phosphate. Reaction R13199 (FGD68_11110), as in step 9 of reaction sequence 1.
(3) D-Fructose 6-phosphate => D-Fructose 1,6-bisphosphate. ATP + D-Fructose 6-phosphate <=> ADP + D-Fructose 1,6-bisphosphate (R00756, EC 2.7.1.11). Catalysed by ATP-dependent phosphofructokinase / diphosphate-dependent phosphofructokinase: FGD68_05110.
(4) D-Fructose 1,6-bisphosphate <=> Glycerone phosphate + D-Glyceraldehyde 3-phosphate (R01068, EC 4.1.2.13). Catalysed by fructose-bisphosphate aldolase, class II: fbaA (FGD68_13545).
(5) Glycerone phosphate <=> D-Glyceraldehyde 3-phosphate. D-Glyceraldehyde 3-phosphate <=> Glycerone phosphate (R01015, EC 5.3.1.1). Catalysed by triosephosphate isomerase (TIM): FGD68_05970, tpiA (FGD68_11140).
(6) D-Glyceraldehyde 3-phosphate <=> 3-Phospho-D-glyceroyl phosphate. D-Glyceraldehyde 3-phosphate + Orthophosphate + NAD+ <=> 3-Phospho-D-glyceroyl phosphate + NADH + H+ (R01061, EC 1.2.1.12). Catalysed by glyceraldehyde 3-phosphate dehydrogenase (phosphorylating): gap (FGD68_11150).
(7) 3-Phospho-D-glyceroyl phosphate <=> 3-Phospho-D-glycerate. ATP + 3-Phospho-D-glycerate <=> ADP + 3-Phospho-D-glyceroyl phosphate (R01512, EC 2.7.2.3). Catalysed by phosphoglycerate kinase: FGD68_11145.
(8) 3-Phospho-D-glycerate <=> 2-Phospho-D-glycerate. 2-Phospho-D-glycerate <=> 3-Phospho-D-glycerate (R01518, EC 5.4.2.11). Catalysed by 2,3-bisphosphoglycerate-dependent phosphoglycerate mutase: FGD68_14765; 2,3-bisphosphoglycerate-dependent phosphoglycerate mutase: FGD68_10985.
(9) 2-Phospho-D-glycerate <=> Phosphoenolpyruvate. 2-Phospho-D-glycerate <=> Phosphoenolpyruvate + H2O (R00658, EC 4.2.1.11). Catalysed by enolase 1/2/3: eno (FGD68_13735).
(10) Phosphoenolpyruvate => Pyruvate. ATP + Pyruvate <=> ADP + Phosphoenolpyruvate (R00200, EC 2.7.1.40). Catalysed by pyruvate kinase: pyk (FGD68_11225).

[Reaction sequence 3]
(1) Acetyl-CoA + Oxaloacetate <=> Citrate. Citrate + CoA <=> Acetyl-CoA + H2O + Oxaloacetate (R00351, EC 2.3.3.1, 2.3.3.5). Catalysed by citrate synthase: FGD68_13325; 2-methylcitrate synthase: FGD68_14165.
(2) Citrate => Isocitrate. Citrate <=> cis-Aconitate + H2O (R01325, EC 4.2.1.3). Catalysed by aconitate hydratase A / 2-methylisocitrate dehydratase: acnA (FGD68_10725). Then: Isocitrate <=> cis-Aconitate + H2O (R01900, EC 4.2.1.3). Catalysed by aconitate hydratase A / 2-methylisocitrate dehydratase: acnA. Alternatively: Citrate <=> Isocitrate (R01324, EC 4.2.1.3). Catalysed by aconitate hydratase A / 2-methylisocitrate dehydratase: acnA.
(3) Isocitrate => 2-Oxoglutarate. Isocitrate + NADP+ <=> Oxalosuccinate + NADPH + H+ (R01899, EC 1.1.1.42). Catalysed by isocitrate dehydrogenase: FGD68_14985. Then: Oxalosuccinate <=> 2-Oxoglutarate + CO2 (R00268, EC 1.1.1.42). Catalysed by isocitrate dehydrogenase: FGD68_14985. Alternatively: Isocitrate + NADP+ <=> 2-Oxoglutarate + CO2 + NADPH + H+ (R00267, EC 1.1.1.42). Catalysed by isocitrate dehydrogenase: FGD68_14985.
(4) 2-Oxoglutarate + Enzyme N6-(lipoyl)lysine => [Dihydrolipoyllysine-residue succinyltransferase] S-succinyldihydrolipoyllysine. 2-Oxoglutarate + Thiamin diphosphate <=> 3-Carboxy-1-hydroxypropyl-ThPP + CO2 (R00621, EC 1.2.4.2). Catalysed by multifunctional 2-oxoglutarate metabolism enzyme: FGD68_08985. Then: 3-Carboxy-1-hydroxypropyl-ThPP + Enzyme N6-(lipoyl)lysine <=> [Dihydrolipoyllysine-residue succinyltransferase] S-succinyldihydrolipoyllysine + Thiamin diphosphate (R03316, EC 1.2.4.2). Catalysed by multifunctional 2-oxoglutarate metabolism enzyme: FGD68_08985. Alternatively: 2-Oxoglutarate + Enzyme N6-(lipoyl)lysine <=> [Dihydrolipoyllysine-residue succinyltransferase] S-succinyldihydrolipoyllysine + CO2 (R01700, EC 1.2.4.2). Catalysed by multifunctional 2-oxoglutarate metabolism enzyme: FGD68_08985.
(5) [Dihydrolipoyllysine-residue succinyltransferase] S-succinyldihydrolipoyllysine => Succinyl-CoA + Enzyme N6-(dihydrolipoyl)lysine. Succinyl-CoA + Enzyme N6-(dihydrolipoyl)lysine <=> CoA + [Dihydrolipoyllysine-residue succinyltransferase] S-succinyldihydrolipoyllysine (R02570, EC 2.3.1.61). Catalysed by multifunctional 2-oxoglutarate metabolism enzyme: FGD68_08985.
(6) Enzyme N6-(dihydrolipoyl)lysine => Enzyme N6-(lipoyl)lysine. Enzyme N6-(dihydrolipoyl)lysine + NAD+ <=> Enzyme N6-(lipoyl)lysine + NADH + H+ (R07618, EC 1.8.1.4). Catalysed by dihydrolipoyl dehydrogenase: lpdA (FGD68_10640).
(7) Succinyl-CoA <=> Succinate. ATP + Succinate + CoA <=> ADP + Orthophosphate + Succinyl-CoA (R00405, EC 6.2.1.5). Catalysed by succinyl-CoA synthetase alpha subunit: sucD (FGD68_15050); succinyl-CoA synthetase beta subunit: sucC (FGD68_15055).
(8) Succinate <=> Fumarate. Quinone + Succinate <=> Hydroquinone + Fumarate (R02164, EC 1.3.5.1). Catalysed by succinate dehydrogenase flavoprotein subunit: sdhA (FGD68_06920); succinate dehydrogenase iron-sulfur subunit: FGD68_06915; succinate dehydrogenase cytochrome b subunit: sdhC (FGD68_06930).
(9) Fumarate <=> (S)-Malate. (S)-Malate <=> Fumarate + H2O (R01082, EC 4.2.1.2). Catalysed by fumarate hydratase, class II: FGD68_13580.
(10) (S)-Malate => Oxaloacetate. (S)-Malate + Quinone <=> Oxaloacetate + Hydroquinone (R00361, EC 1.1.5.4). Catalysed by malate dehydrogenase (quinone): FGD68_06600.

[Reaction sequence 4 (genes listed for only part of it)]
(1) Oxaloacetate + Propanoyl-CoA <=> 2-Methylcitrate. 2-Methylcitrate + CoA <=> Propanoyl-CoA + Oxaloacetate + H2O (R00931, EC 2.3.3.5). Catalysed by 2-methylcitrate synthase: FGD68_14165.
(2) 2-Methylcitrate => 2-Methyl-trans-aconitate. Reaction R11263.
(3) 2-Methyl-trans-aconitate => (Z)-But-2-ene-1,2,3-tricarboxylate. Reaction R11264.
- Alternative to steps 2-3: 2-Methylcitrate => (Z)-But-2-ene-1,2,3-tricarboxylate. 2-Methylcitrate <=> (Z)-But-2-ene-1,2,3-tricarboxylate + H2O (R04424, EC 4.2.1.79). Catalysed by 2-methylcitrate dehydratase: FGD68_14220.
(4) (Z)-But-2-ene-1,2,3-tricarboxylate <=> (2S,3R)-3-Hydroxybutane-1,2,3-tricarboxylate. (2S,3R)-3-Hydroxybutane-1,2,3-tricarboxylate <=> (Z)-But-2-ene-1,2,3-tricarboxylate + H2O (R04425, EC 4.2.1.99). Catalysed by aconitate hydratase A / 2-methylisocitrate dehydratase: acnA.
(5) (2S,3R)-3-Hydroxybutane-1,2,3-tricarboxylate <=> Succinate. (2S,3R)-3-Hydroxybutane-1,2,3-tricarboxylate <=> Pyruvate + Succinate (R00409, EC 4.1.3.30). Catalysed by methylisocitrate lyase: prpB (FGD68_14215).
(6) Succinate <=> Fumarate. Reaction R02164 (sdhA, FGD68_06915, sdhC), as in step 8 of reaction sequence 3.
(7) Fumarate <=> (S)-Malate. Reaction R01082 (FGD68_13580), as in step 9 of reaction sequence 3.
(8) (S)-Malate => Oxaloacetate. Reaction R00361 (FGD68_06600), as in step 10 of reaction sequence 3.

[Reaction sequence 5]
(1) D-Ribulose 5-phosphate + Formaldehyde <=> D-arabino-Hex-3-ulose 6-phosphate (R05338, EC 4.1.2.43). Catalysed by 3-hexulose-6-phosphate synthase: hxlA (FGD68_07725).
(2) D-arabino-Hex-3-ulose 6-phosphate <=> D-Fructose 6-phosphate (R05339, EC 5.3.1.27). Catalysed by 6-phospho-3-hexuloisomerase: hxlB (FGD68_07730).
(3) D-Fructose 6-phosphate => D-Fructose 1,6-bisphosphate. Reaction R00756 (FGD68_05110), as in step 3 of reaction sequence 2.
(4) D-Fructose 1,6-bisphosphate <=> D-Glyceraldehyde 3-phosphate. Reaction R01068 (fbaA), as in step 4 of reaction sequence 2.

[Reaction sequence 6]
(1) Glycine + Lipoylprotein <=> [Protein]-S8-aminomethyldihydrolipoyllysine + CO2 (R03425, EC 1.4.4.2). Catalysed by glycine cleavage system P protein (glycine dehydrogenase): gcvP (FGD68_13415).
(2) [Protein]-S8-aminomethyldihydrolipoyllysine + Tetrahydrofolate <=> Dihydrolipoylprotein + 5,10-Methylenetetrahydrofolate + Ammonia (R04125, EC 2.1.2.10). Catalysed by glycine cleavage system T protein (aminomethyltransferase): gcvT (FGD68_13425).
(3) Dihydrolipoylprotein => Lipoylprotein. Dihydrolipoylprotein + NAD+ <=> Lipoylprotein + NADH + H+ (R03815, EC 1.8.1.4). Catalysed by dihydrolipoyl dehydrogenase: lpdA.
(4) From the substrate of step 2: Glycine + Tetrahydrofolate => Ammonia + 5,10-Methylenetetrahydrofolate. Glycine + Tetrahydrofolate + NAD+ <=> 5,10-Methylenetetrahydrofolate + Ammonia + CO2 + NADH + H+ (R01221, EC 1.4.1.27). Catalysed by glycine cleavage system P protein (glycine dehydrogenase): gcvP; dihydrolipoyl dehydrogenase: lpdA; glycine cleavage system T protein (aminomethyltransferase): gcvT; glycine cleavage system H protein: gcvH (FGD68_13420).

[Reaction sequence 7]
(1) 3-Phospho-D-glycerate => 3-Phosphonooxypyruvate. 3-Phospho-D-glycerate + NAD+ <=> 3-Phosphonooxypyruvate + NADH + H+ (R01513, EC 1.1.1.95). Catalysed by D-3-phosphoglycerate dehydrogenase / 2-oxoglutarate reductase: serA (FGD68_07590).
(2) 3-Phosphonooxypyruvate => O-Phospho-L-serine. O-Phospho-L-serine + 2-Oxoglutarate <=> 3-Phosphonooxypyruvate + L-Glutamate (R04173, EC 2.6.1.52). Catalysed by phosphoserine aminotransferase: serC (FGD68_14630).
(3) O-Phospho-L-serine => L-Serine. O-Phospho-L-serine + H2O <=> L-Serine + Orthophosphate (R00582, EC 3.1.3.3). Catalysed by phosphoserine phosphatase: serB (FGD68_11030).

[Reaction sequence 8]
(1) L-Serine => O-Acetyl-L-serine. L-Serine + Acetyl-CoA <=> O-Acetyl-L-serine + CoA (R00586, EC 2.3.1.30). Catalysed by serine O-acetyltransferase: cysE (FGD68_05330), FGD68_10450.
(2) O-Acetyl-L-serine + Hydrogen sulfide => L-Cysteine. O-Acetyl-L-serine + Hydrogen sulfide <=> L-Cysteine + Acetate (R00897, EC 2.5.1.47). Catalysed by cysteine synthase: cysK (FGD68_05325).

[Reaction sequence 9]
(1) Acetyl-CoA <=> Acetyl phosphate. Acetyl-CoA + Orthophosphate <=> CoA + Acetyl phosphate (R00230, EC 2.3.1.8). Catalysed by phosphate acetyltransferase: pta (FGD68_06555).
(2) Acetyl phosphate <=> Acetate. ATP + Acetate <=> ADP + Acetyl phosphate (R00315, EC 2.7.2.1). Catalysed by acetate kinase: FGD68_06560.

[Reaction sequence 10 (genes listed for only part of it)]
(1) CO2 + D-Ribulose 1,5-bisphosphate => 3-Phospho-D-glycerate. Reaction R00024.
(2) 3-Phospho-D-glycerate <=> 3-Phospho-D-glyceroyl phosphate. Reaction R01512 (FGD68_11145), as in step 7 of reaction sequence 2.
(3) 3-Phospho-D-glyceroyl phosphate <=> D-Glyceraldehyde 3-phosphate. Reaction R01061 (gap), as in step 6 of reaction sequence 2.
(4) D-Glyceraldehyde 3-phosphate <=> Glycerone phosphate. Reaction R01015 (FGD68_05970, tpiA), as in step 5 of reaction sequence 2.
(5) D-Glyceraldehyde 3-phosphate + Glycerone phosphate <=> D-Fructose 1,6-bisphosphate. Reaction R01068 (fbaA), as in step 4 of reaction sequence 2.
(6) D-Fructose 1,6-bisphosphate => D-Fructose 6-phosphate. D-Fructose 1,6-bisphosphate + H2O <=> D-Fructose 6-phosphate + Orthophosphate (R00762, EC 3.1.3.11). Catalysed by fructose-1,6-bisphosphatase II: glpX (FGD68_00845).
(7) D-Fructose 6-phosphate + D-Glyceraldehyde 3-phosphate <=> D-Erythrose 4-phosphate + D-Xylulose 5-phosphate. Reaction R01067 (tkt), as in step 8 of reaction sequence 1.
(8) D-Erythrose 4-phosphate + Glycerone phosphate => Sedoheptulose 1,7-bisphosphate. Sedoheptulose 1,7-bisphosphate <=> Glycerone phosphate + D-Erythrose 4-phosphate (R01829, EC 4.1.2.13). Catalysed by fructose-bisphosphate aldolase, class II: fbaA.
(9) From the product of step 7: D-Erythrose 4-phosphate + D-Fructose 6-phosphate <=> Sedoheptulose 7-phosphate + D-Glyceraldehyde 3-phosphate. Reaction R08575 (tal), as in step 7 of reaction sequence 1.
(10) From the product of step 8: Sedoheptulose 1,7-bisphosphate => Sedoheptulose 7-phosphate. Reaction R01845.
(11) Sedoheptulose 7-phosphate + D-Glyceraldehyde 3-phosphate <=> D-Ribose 5-phosphate + D-Xylulose 5-phosphate. Reaction R01641 (tkt), as in step 6 of reaction sequence 1.
(12) D-Ribose 5-phosphate <=> D-Ribulose 5-phosphate. Reaction R01056 (FGD68_05975, FGD68_09680), as in step 5 of reaction sequence 1.
(13) From the product of step 11: D-Xylulose 5-phosphate <=> D-Ribulose 5-phosphate. Reaction R01529 (rpe), as in step 4 of reaction sequence 1.
(14) D-Ribulose 5-phosphate => D-Ribulose 1,5-bisphosphate. Reaction R01523.

[Further reactions]
- Acetyl-CoA => Malonyl-CoA. ATP + Acetyl-CoA + HCO3- <=> ADP + Orthophosphate + Malonyl-CoA (R00742, EC 6.4.1.2). Catalysed by acetyl-CoA/propionyl-CoA/long-chain acyl-CoA carboxylase, biotin carboxylase, biotin carboxyl carrier protein: FGD68_07025.
- Propanoyl-CoA => (S)-Methylmalonyl-CoA. ATP + Propanoyl-CoA + HCO3- <=> ADP + Orthophosphate + (S)-Methylmalonyl-CoA (R01859, EC 6.4.1.3). Catalysed by acetyl-CoA/propionyl-CoA/long-chain acyl-CoA carboxylase, biotin carboxylase, biotin carboxyl carrier protein: FGD68_07025; propionyl-CoA/long-chain acyl-CoA carboxylase carboxyl transferase subunit: FGD68_07065.
- Phosphoenolpyruvate => Oxaloacetate. Orthophosphate + Oxaloacetate <=> H2O + Phosphoenolpyruvate + CO2 (R00345, EC 4.1.1.31). Catalysed by phosphoenolpyruvate carboxylase: FGD68_03885.
- Pyruvate => Oxaloacetate. ATP + Pyruvate + HCO3- <=> ADP + Orthophosphate + Oxaloacetate (R00344, EC 6.4.1.1). Catalysed by pyruvate carboxylase: FGD68_11870.
- Hydrogen peroxide => Oxygen. 2 Hydrogen peroxide <=> Oxygen + 2 H2O (R00009, EC 1.11.1.6). Catalysed by catalase: FGD68_05725.
- Glycine => L-Serine. 5,10-Methylenetetrahydrofolate + Glycine + H2O <=> Tetrahydrofolate + L-Serine (R00945, EC 2.1.2.1). Catalysed by glycine hydroxymethyltransferase: FGD68_14920.
- Acetate => Acetyl-CoA. ATP + Acetate + CoA <=> AMP + Diphosphate + Acetyl-CoA (R00235, EC 6.2.1.1). Catalysed by acetyl-CoA synthetase: acs (FGD68_06690), acs (FGD68_11380), FGD68_12130.
- 10-Formyltetrahydrofolate => 5,10-Methenyltetrahydrofolate. 5,10-Methenyltetrahydrofolate + H2O <=> 10-Formyltetrahydrofolate + H+ (R01655, EC 3.5.4.9). Catalysed by methylenetetrahydrofolate dehydrogenase (NADP+) / methenyltetrahydrofolate cyclohydrolase: FGD68_14915.
- 5,10-Methenyltetrahydrofolate => 5,10-Methylenetetrahydrofolate. 5,10-Methylenetetrahydrofolate + NADP+ <=> 5,10-Methenyltetrahydrofolate + NADPH (R01220, EC 1.5.1.5). Catalysed by methylenetetrahydrofolate dehydrogenase (NADP+) / methenyltetrahydrofolate cyclohydrolase: FGD68_14915.
- Propanoyl-CoA => Propenoyl-CoA. Propanoyl-CoA + Oxygen <=> Propenoyl-CoA + Hydrogen peroxide (R12356, EC 1.3.3.6). Catalysed by acyl-CoA oxidase: FGD68_06110.
- 3-Oxopropanoate => Acetyl-CoA. 3-Oxopropanoate + CoA + NAD+ <=> Acetyl-CoA + CO2 + NADH + H+ (R00705, EC 1.2.1.18, 1.2.1.27). Catalysed by malonate-semialdehyde dehydrogenase (acetylating) / methylmalonate-semialdehyde dehydrogenase: FGD68_05920.
- 3-Oxopropanoate => Acetyl-CoA. 3-Oxopropanoate + CoA + NADP+ <=> Acetyl-CoA + CO2 + NADPH + H+ (R00706, EC 1.2.1.18). Catalysed by malonate-semialdehyde dehydrogenase (acetylating) / methylmalonate-semialdehyde dehydrogenase: FGD68_05920.
- D-Ribose 5-phosphate <=> 5-Phospho-alpha-D-ribose 1-diphosphate. ATP + D-Ribose 5-phosphate <=> AMP + 5-Phospho-alpha-D-ribose 1-diphosphate (R01049, EC 2.7.6.1). Catalysed by ribose-phosphate pyrophosphokinase: FGD68_13795.
- Pyruvate => Acetyl-CoA. Pyruvate + CoA + NAD+ <=> Acetyl-CoA + CO2 + NADH + H+ (R00209, EC 1.2.1.104). Catalysed by pyruvate dehydrogenase E1 component: aceE (FGD68_10525); dihydrolipoyl dehydrogenase: lpdA; pyruvate dehydrogenase E2 component (dihydrolipoyllysine-residue acetyltransferase): sucB (FGD68_10635).
- Butanoyl-CoA => Crotonoyl-CoA. Butanoyl-CoA + FAD <=> FADH2 + Crotonoyl-CoA (R01175, EC 1.3.3.6). Catalysed by acyl-CoA oxidase: FGD68_06110.
- (S)-3-Hydroxybutanoyl-CoA <=> Acetoacetyl-CoA. (S)-3-Hydroxybutanoyl-CoA + NADP+ <=> Acetoacetyl-CoA + NADPH + H+ (R01976, EC 1.1.1.157). Catalysed by 3-hydroxybutyryl-CoA dehydrogenase: FGD68_02900, FGD68_05940.
- 2-Oxoglutarate => Succinyl-CoA. 2-Oxoglutarate + CoA + NAD+ <=> Succinyl-CoA + CO2 + NADH + H+ (R08549, EC 1.2.1.105). Catalysed by dihydrolipoyl dehydrogenase: lpdA; multifunctional 2-oxoglutarate metabolism enzyme: FGD68_08985.
- alpha-D-Glucose 6-phosphate <=> beta-D-Fructose 6-phosphate (R02740, EC 5.3.1.9). Catalysed by glucose-6-phosphate isomerase: FGD68_11110.
- L-Serine => Ammonia + Pyruvate. L-Serine <=> Pyruvate + Ammonia (R00220, EC 4.3.1.17, 4.3.1.19). Catalysed by L-serine dehydratase: FGD68_14330; threonine dehydratase: ilvA (FGD68_13640).
- D-Gluconic acid => 6-Phospho-D-gluconate. ATP + D-Gluconic acid <=> ADP + 6-Phospho-D-gluconate (R01737, EC 2.7.1.12). Catalysed by gluconokinase: FGD68_01755.

This pathway is Carbon metabolism - Clavibacter californiensis.
KEGG pathway ccaf01200
Class: Pathway map

[Modules complete in this genome]
- Serine biosynthesis, glycerate-3P => serine (M00020)
- Cysteine biosynthesis, serine => cysteine (M00021)
- Formaldehyde assimilation, ribulose monophosphate pathway (M00345)
- Citrate cycle, first carbon oxidation, oxaloacetate => 2-oxoglutarate (M00010)
- Citrate cycle, second carbon oxidation, 2-oxoglutarate => oxaloacetate (M00011)
- Glycolysis, core module involving three-carbon compounds (M00002)
- Pentose phosphate pathway (Pentose phosphate cycle) (M00004)
- PRPP biosynthesis, ribose-5P => PRPP (M00005)
- Pentose phosphate pathway, oxidative phase, glucose-6P => ribulose-5P (M00006)
- Glycolysis (Embden-Meyerhof pathway), glucose => pyruvate (M00001)
- Pentose phosphate pathway, non-oxidative phase, fructose-6P => ribose-5P (M00007)
- Citrate cycle (TCA cycle, Krebs cycle) (M00009)
- Glycine cleavage system (M00621)
- Phosphate acetyltransferase-acetate kinase pathway, acetyl-CoA => acetate (M00579)
- Pyruvate oxidation, pyruvate => acetyl-CoA (M00307)
- Methylcitrate cycle (M00982)
